Propanoate metabolism in Lactobacillus crispatus
Subsystem of Lactobacillus crispatus strain UMNLC24 (Tjmoutinho/Lactobacillus), a genome-scale metabolic model of Lactobacillus crispatus. It holds 6 reactions and 10 genes.
The model file names no subsystems; reactions are grouped by the subsystem or pathway that their identifiers have in BiGG, VMH, KEGG or MetaCyc, so a group may be only a fragment of its pathway.

reaction | equation | compartment | EC | gene rule | PMID
rxn00678_c: (S)-2-Methyl-3-oxopropanoyl-CoA:pyruvate carboxyltransferase | Pyruvate + D-methylmalonyl-CoA <-> Oxaloacetate + Propionyl-CoA | cytosol | 2.1.3.1 | 47770__SBML_DOTWSBML_DOT__peg_._576 | -
rxn00258_c: Malonyl-CoA:pyruvate carboxytransferase | Pyruvate + Malonyl-CoA <-> Acetyl-CoA + Oxaloacetate | cytosol | 2.1.3.1 | 47770__SBML_DOTWSBML_DOT__peg_._576 | -
rxn00670_c: propanoyl-CoA:phosphate propanoyltransferase | Phosphate + Propionyl-CoA <-> CoA + Propionyl phosphate | cytosol | 2.3.1.-, 2.3.1.222, 2.3.1.8 | 47770__SBML_DOTWSBML_DOT__peg_._854 | -
rxn00985_c: ATP:propanoate phosphotransferase | ATP + Propionate <-> ADP + Propionyl phosphate | cytosol | 2.7.2.1, 2.7.2.15 | 47770__SBML_DOTWSBML_DOT__peg_._1545 or 47770__SBML_DOTWSBML_DOT__peg_._2080 or 47770__SBML_DOTWSBML_DOT__peg_._821 | -
rxn00532_c: 3-oxopropanoate:NADP+ oxidoreductase (CoA-malonylating) | NADP + CoA + 3-Oxopropanoate <-> NADPH + H+ + Malonyl-CoA | cytosol | 1.2.1.-, 1.2.1.18, 1.2.1.75 | 47770__SBML_DOTWSBML_DOT__peg_._1487 | -
rxn00741_c: 2-Hydroxybutyrate:NAD+ oxidoreductase | NAD + 2-Hydroxybutyrate <-> NADH + H+ + 2-Oxobutyrate | cytosol | 1.1.1.27 | 47770__SBML_DOTWSBML_DOT__peg_._1182 or 47770__SBML_DOTWSBML_DOT__peg_._1290 or 47770__SBML_DOTWSBML_DOT__peg_._1594 or 47770__SBML_DOTWSBML_DOT__peg_._1752 | -